Chlorocyclohexane and chlorobenzene degradation in [Clostridium] sp. CAG:590 (metagenomic species pangenome msp_0499)
Subsystem of Gut microbiome atlas model msp_0499, a genome-scale metabolic model of [Clostridium] sp. CAG:590 (metagenomic species pangenome msp_0499). It holds 4 reactions.
The model file names no subsystems; reactions are grouped by the subsystem or pathway that their identifiers have in BiGG, VMH, KEGG or MetaCyc, so a group may be only a fragment of its pathway.

1. 1,3,4,6-Tetrachloro-1,4-cyclohexadiene chlorohydrolase, EC 3.8.1.5
   H2O + 1,3,4,6-Tetrachloro-1,4-cyclohexadiene <-> H+ + Cl- + 2,4,5-Trichloro-2,5-cyclohexadiene-1-ol  (cytosol)

2. rxn03671, EC 3.8.1.5
   H2O + 2,4,5-Trichloro-2,5-cyclohexadiene-1-ol <-> H+ + Cl- + 2,5-Dichloro-2,5-cyclohexadiene-1,4-diol  (cytosol)

3. beta-hexachlorocyclohexane halidohydrolase, EC 3.8.1.5
   H2O + beta-BHC <-> H+ + Cl- + beta-2,3,4,5,6-Pentachlorocyclohexanol  (cytosol)

4. beta-2,3,4,5,6-Pentachlorocyclohexanol halidohydrolase, EC 3.8.1.5
   H2O + beta-2,3,4,5,6-Pentachlorocyclohexanol <-> H+ + Cl- + beta-2,3,5,6-Tetrachloro-1,4-cyclohexanediol  (cytosol)